One subsystem of KBase model GCF_001444425.1, a genome-scale metabolic model of Pseudohongiella spirulinae: 8 reactions and 22 genes.
The model file names no subsystems; reactions are grouped by the subsystem or pathway that their identifiers have in BiGG, VMH, KEGG or MetaCyc, so a group may be only a fragment of its pathway.

- 2 H+ [cytosol] + H2 [cytosol] + Ubiquinone-8 [cytosol] => 2 H+ [extracellular space] + Ubiquinol-8 [cytosol]. hydrogenase (ubiquinone-8: 2 protons) (EC 1.18.99.1), encoded by PS2015_RS11150 and PS2015_RS14725 and PS2015_RS01685.
- FADH2 + Ubiquinone-8 => FAD + H+ + Ubiquinol-8 in the cytosol. succinate dehyrdogenase, encoded by (PS2015_RS07420 and PS2015_RS07415) or PS2015_RS07405 or PS2015_RS07410.
- NADH + H+ + 2-Demethylmenaquinone 8 => NAD + 2-Demethylmenaquinol 8 in the cytosol. quinone reductase (EC 1.6.5.2, 1.6.5.3), encoded by PS2015_RS01865.
- H2O [cytosol] + D-Glucose [cytosol] + Ubiquinone-8 [extracellular space] => H+ [cytosol] + GLCN [cytosol] + Ubiquinol-8 [extracellular space]. Glucose dehydrogenase (ubiquinone-8 as acceptor), encoded by PS2015_RS13210 and PS2015_RS01545 and PS2015_RS04365 and PS2015_RS05590 and PS2015_RS04615 and PS2015_RS07315 and PS2015_RS03350 and PS2015_RS13200 and PS2015_RS04585.
- NADH [cytosol] + NADP [cytosol] + 2 H+ [extracellular space] <=> NAD [cytosol] + NADPH [cytosol] + 2 H+ [cytosol]. NAD(P) transhydrogenase (EC 1.6.1.1), encoded by PS2015_RS09305.
- NADH + H+ + Menaquinone 8 => NAD + Menaquinol 8 in the cytosol. NADH dehydrogenase (menaquinone-8 & 0 protons) (EC 1.6.5.3), encoded by PS2015_RS01865.
- 0.5 O2 [cytosol] + 2 H+ [cytosol] + Menaquinol 8 [cytosol] => H2O [cytosol] + 2 H+ [extracellular space] + Menaquinone 8 [cytosol]. cytochrome oxidase bd (menaquinol-8: 2 protons), encoded by PS2015_RS11605 or PS2015_RS14725 or PS2015_RS11610 or PS2015_RS14730 or PS2015_RS07405.
- Glycerol-3-phosphate + Menaquinone 8 => Glycerone-phosphate + Menaquinol 8 in the cytosol. glycerol-3-phosphate dehydrogenase (menaquinone-8) (EC 1.1.99.5), encoded by PS2015_RS12145.

Subsystem: Oxidative Phosphorylation